Primary bile acid biosynthesis in an organism or community that the file does not name
Subsystem of S55_minglc_871_04-11-2021 (andreas-wagner-uzh/community-assembly-2022), a genome-scale metabolic model of an organism or community that the file does not name. It holds 5 reactions.
The model file names no subsystems; reactions are grouped by the subsystem or pathway that their identifiers have in BiGG, VMH, KEGG or MetaCyc, so a group may be only a fragment of its pathway.

1. Glycochenodeoxycholate amidohydrolase (R03975)
   H2O + Chenodeoxyglycocholate => Glycine + Chenodeoxycholate  (cytosol)

2. Choloyl-CoA:glycine N-choloyltransferase (R03718)
   Glycine + Choloyl-CoA => CoA + Glycocholate  (cytosol)

3. Glycocholate amidohydrolase (R05835)
   H2O + Glycocholate => Glycine + Cholate  (cytosol)

4. chenodeoxycholoyltaurine amidohydrolase (R03977)
   H2O + Taurochenodeoxycholate => taur + Chenodeoxycholate  (cytosol)

5. R08758
   5beta-Cholestane-3alpha,7alpha,26-triol => 2 H+ + 3alpha,7alpha-Dihydroxy-5beta-cholestan-26-al  (cytosol)